# Cardiolipin Biosynthesis CL(16:1(9Z)/16:1(9Z)/18:3(6Z,9Z,12Z)/20:3(5Z,8Z,11Z)) (SMP0083976, PW084994)

Organism: Caenorhabditis elegans
Category: Metabolite Pathway / Metabolic

## Steps
1. NADH + Dihydroxyacetone phosphate + Hydrogen Ion => NAD + Glycerol 3-phosphate; enzyme: Glycerol-3-phosphate dehydrogenase [NAD(+)], cytoplasmic (gpdh-2)
2. Palmitoleyl-CoA + Glycerol 3-phosphate => Coenzyme A + LPA(16:1(9Z)/0:0); enzyme: Probable glycerol-3-phosphate acyltransferase, mitochondrial (acl-6)
3. LPA(16:1(9Z)/0:0) + Palmitoleyl-CoA => Coenzyme A + PA(16:1(9Z)/16:1(9Z)); enzyme: Putative 1-acyl-sn-glycerol-3-phosphate acyltransferase acl-1 (acl-1)
4. Transport: PA(16:1(9Z)/16:1(9Z)) [Mitochondrial Outer Membrane] => PA(16:1(9Z)/16:1(9Z)) [Mitochondrial Inner Membrane]
5. Cytidine triphosphate + PA(16:1(9Z)/16:1(9Z)) => CDP-DG(16:1(9Z)/16:1(9Z)) + Pyrophosphate; enzyme: Phosphatidate cytidylyltransferase (cdgs-1); EC 2.7.7.41
6. CDP-DG(16:1(9Z)/16:1(9Z)) + Glycerol 3-phosphate => Cytidine monophosphate + PGP(16:1(9Z)/16:1(9Z)); enzyme: CDP-diacylglycerol--glycerol-3-phosphate 3-phosphatidyltransferase (pgs-1); EC 2.7.8.5
7. PGP(16:1(9Z)/16:1(9Z)) + Water => PG(16:1(9Z)/16:1(9Z)) + Phosphate; enzyme: Uncharacterized protein (F13D11.3)
8. PG(16:1(9Z)/16:1(9Z)) + CDP-DG(18:3(6Z,9Z,12Z)/20:3(5Z,8Z,11Z)) => Cytidine monophosphate + CL(16:1(9Z)/16:1(9Z)/18:3(6Z,9Z,12Z)/20:3(5Z,8Z,11Z)); enzyme: Probable cardiolipin synthase (CMP-forming) (crls-1)

## Linked pathways
Glycolysis via Dihydroxyacetone phosphate

## Proteins
Probable glycerol-3-phosphate dehydrogenase 2 (gpdh-2, P34517); Probable cardiolipin synthase (CMP-forming) (crls-1, O01916); Uncharacterized protein (F13D11.3, Q19388); CDP-diacylglycerol--glycerol-3-phosphate 3-phosphatidyltransferase (pgs-1, Q9BL79); Phosphatidate cytidylyltransferase (cdgs-1, P53439); Putative 1-acyl-sn-glycerol-3-phosphate acyltransferase acl-1 (acl-1, Q93841); Probable glycerol-3-phosphate acyltransferase, mitochondrial (acl-6, Q22949)

## Metabolites
CDP-DG(16:1(9Z)/16:1(9Z)); CDP-DG(18:3(6Z,9Z,12Z)/20:3(5Z,8Z,11Z)); CL(16:1(9Z)/16:1(9Z)/18:3(6Z,9Z,12Z)/20:3(5Z,8Z,11Z)); Coenzyme A; Cytidine monophosphate; Cytidine triphosphate; Dihydroxyacetone phosphate; Glycerol 3-phosphate; Hydrogen Ion; LPA(16:1(9Z)/0:0); NAD; NADH; PA(16:1(9Z)/16:1(9Z)); PG(16:1(9Z)/16:1(9Z)); PGP(16:1(9Z)/16:1(9Z)); Palmitoleyl-CoA; Phosphate; Pyrophosphate; Water

## Description
Cardiolipin (CL) is an important component of the inner mitochondrial membrane where it constitutes about 20% of the total lipid composition. It is essential for the optimal function of numerous enzymes that are involved in mitochondrial energy metabolism (Wikipedia). Cardiolipin biosynthesis occurs mainly in the mitochondria, but there also exists an alternative synthesis route for CDP-diacylglycerol that takes place in the endoplasmic reticulum. This second route may supplement this pathway. All membrane-localized enzymes are coloured dark green in the image. First, dihydroxyacetone phosphate (or glycerone phosphate) from glycolysis is used by the cytosolic enzyme glycerol-3-phosphate dehydrogenase [NAD(+)] to synthesize sn-glycerol 3-phosphate. Second, the mitochondrial outer membrane enzyme glycerol-3-phosphate acyltransferase esterifies an acyl-group to the sn-1 position of sn-glycerol 3-phosphate to form 1-acyl-sn-glycerol 3-phosphate (lysophosphatidic acid or LPA). Third, the enzyme 1-acyl-sn-glycerol-3-phosphate acyltransferase converts LPA into phosphatidic acid (PA or 1,2-diacyl-sn-glycerol 3-phosphate) by esterifying an acyl-group to the sn-2 position of the glycerol backbone. PA is then transferred to the inner mitochondrial membrane to continue cardiolipin synthesis. Fourth, magnesium-dependent phosphatidate cytidylyltransferase catalyzes the conversion of PA into CDP-diacylglycerol. Fifth, CDP-diacylglycerol--glycerol-3-phosphate 3-phosphatidyltransferase synthesizes phosphatidylglycerophosphate (PGP). Sixth, phosphatidylglycerophosphatase and protein-tyrosine phosphatase dephosphorylates PGP to form phosphatidylglycerol (PG). Last, cardiolipin synthase catalyzes the synthesis of cardiolipin by transferring a phosphatidyl group from a second CDP-diacylglycerol to PG.

## References
PMID 22409430, PMID 28978773, PMID 26121959, PMID 7906398, PMID 9851916, PMID 24449268